# Cardiolipin Biosynthesis CL(8:0/16:0/i-21:0/25:0) (SMP0684616)

Organism: Rattus norvegicus
Category: Metabolite Pathway / Metabolic
Propagated by homology from SMP0234611

## Description
Cardiolipin (CL) is an important component of the inner mitochondrial membrane where it constitutes about 20% of the total lipid composition. It is essential for the optimal function of numerous enzymes that are involved in mitochondrial energy metabolism (Wikipedia). Cardiolipin biosynthesis occurs mainly in the mitochondria, but there also exists an alternative synthesis route for CDP-diacylglycerol that takes place in the endoplasmic reticulum. This second route may supplement this pathway. All membrane-localized enzymes are coloured dark green in the image. First, dihydroxyacetone phosphate (or glycerone phosphate) from glycolysis is used by the cytosolic enzyme glycerol-3-phosphate dehydrogenase [NAD(+)] to synthesize sn-glycerol 3-phosphate. Second, the mitochondrial outer membrane enzyme glycerol-3-phosphate acyltransferase esterifies an acyl-group to the sn-1 position of sn-glycerol 3-phosphate to form 1-acyl-sn-glycerol 3-phosphate (lysophosphatidic acid or LPA). Third, the enzyme 1-acyl-sn-glycerol-3-phosphate acyltransferase converts LPA into phosphatidic acid (PA or 1,2-diacyl-sn-glycerol 3-phosphate) by esterifying an acyl-group to the sn-2 position of the glycerol backbone. PA is then transferred to the inner mitochondrial membrane to continue cardiolipin synthesis. Fourth, magnesium-dependent phosphatidate cytidylyltransferase catalyzes the conversion of PA into CDP-diacylglycerol. Fifth, CDP-diacylglycerol--glycerol-3-phosphate 3-phosphatidyltransferase synthesizes phosphatidylglycerophosphate (PGP). Sixth, phosphatidylglycerophosphatase and protein-tyrosine phosphatase dephosphorylates PGP to form phosphatidylglycerol (PG). Last, cardiolipin synthase catalyzes the synthesis of cardiolipin by transferring a phosphatidyl group from a second CDP-diacylglycerol to PG. It requires a divalent metal cation cofactor.

## References
PMID 15057822, PMID 22673903, PMID 15489334, PMID 15632090